Methionine and cysteine metabolism in Enterococcus faecalis SF24397
Subsystem of AGORA2 Enterococcus faecalis SF24397, a genome-scale metabolic model of Enterococcus faecalis SF24397, version 2.01. It holds 12 reactions and 17 genes.

1. S-adenosylhomocysteine nucleosidase reversible (AHCYSNS_r), EC 3.2.2.9
   S-Adenosyl-L-homocysteine + H2O <=> Adenine + S-Ribosyl-L-homocysteine  (cytosol)
   Genes: UCA_RS14670 and UCA_RS14670

2. S-ribosylhomocysteine cleavage enzyme (RHCCE), EC 4.4.1.21
   S-Ribosyl-L-homocysteine => 4,5-dihydroxy-2,3-pentanedione + L-homocysteine  (cytosol)
   Genes: UCA_RS08180

3. Cystathionine Beta-Synthase (CYSTS), EC 4.2.1.22
   L-homocysteine + L-serine => L-cystathionine + H2O  (cytosol)
   Genes: 1158618.3.1540_5.peg or 1158618.3.406_8.peg

4. Cystathionine G-Lyase (CYSTGL), EC 4.4.1.1
   L-cystathionine + H2O => 2-Oxobutanoate + L-cysteine + Ammonium  (cytosol)
   Genes: UCA_RS04165

5. Cysteine Desulfhydrase (CYSDS), EC 4.4.1.1
   L-cysteine + H2O => Hydrogen sulfide + Ammonium + Pyruvate  (cytosol)
   Genes: UCA_RS04165 or (UCA_RS15355 or UCA_RS17355)

6. cysteine synthase (CYSS), EC 2.5.1.47
   O-Acetyl-L-serine + Hydrogen sulfide => Acetate + L-cysteine + H+  (cytosol)
   Genes: 1158618.3.1540_5.peg or 1158618.3.406_8.peg

7. cysteine synthase (Thiosulfate) (CYSS3r), EC 2.5.1.47
   O-Acetyl-L-serine + Reduced thioredoxin + thiosulfate(2-) <=> Acetate + L-cysteine + H+ + Sulfite + Oxidized thioredoxin  (cytosol)
   Genes: UCA_RS09835

8. L-methionine-S-oxide reductase, reversible (METSOXR1r), EC 1.8.4.13, 1.8.4.14
   L-Methionine Sulfoxide + Reduced thioredoxin <=> H2O + L-methionine + Oxidized thioredoxin  (cytosol)
   Genes: UCA_RS10290

9. Methionine Adenosyltransferase (METAT), EC 2.5.1.6
   ATP + H2O + L-methionine => S-Adenosyl-L-methionine + phosphate + Diphosphate  (cytosol)
   Genes: UCA_RS06175

10. cystathionine b-lyase (CYSTL), EC 4.4.1.8
   L-cystathionine + H2O => L-homocysteine + Ammonium + Pyruvate  (cytosol)
   Genes: 1158618.3.3027_18.peg

11. Serine acetyltransferase (EC 2.3.1.30) (SERATi)
   Acetyl-CoA + L-serine => O-Acetyl-L-serine + CoA  (cytosol)
   Genes: 1158618.3.1165_3.peg or 1158618.3.95_1.peg

12. L-Serine Ammonia-Lyase Ec:4.3.1.17 (r0060)
   L-serine => Ammonium + Pyruvate  (cytosol)
   Genes: (UCA_RS14790 or UCA_RS18360) and (UCA_RS0103740 or UCA_RS14785)